Pathway: Nucleotide metabolism - Apibacter sp. B2966
KEGG pathway apib01232
Organism: Apibacter sp. B2966 (Prokaryotes > Bacteria > Bacteroidota > Apibacter)
Derived from the reference map by orthology, which does not show that the pathway is active here.
Class: Pathway map

## Deoxyribonucleotide biosynthesis, ADP/GDP/CDP/UDP => dATP/dGTP/dCTP/dUTP (module M00053, complete in this genome)
1) ADP => dADP. dADP + Thioredoxin disulfide + H2O <=> Thioredoxin + ADP (R02017, EC 1.17.4.1). Catalysed by ribonucleoside-diphosphate reductase alpha chain: G8C43_01040; ribonucleoside-diphosphate reductase beta chain: G8C43_01030.
2) dADP <=> dATP. ATP + dADP <=> ADP + dATP (R01137, EC 2.7.4.6). Catalysed by nucleoside-diphosphate kinase: G8C43_04945.
3) New starting compound: GDP => dGDP. dGDP + Thioredoxin disulfide + H2O <=> GDP + Thioredoxin (R02019, EC 1.17.4.1). Catalysed by ribonucleoside-diphosphate reductase alpha chain: G8C43_01040; ribonucleoside-diphosphate reductase beta chain: G8C43_01030.
4) dGDP <=> dGTP. ATP + dGDP <=> ADP + dGTP (R01857, EC 2.7.4.6). Catalysed by nucleoside-diphosphate kinase: G8C43_04945.
5) New starting compound: CDP => dCDP. dCDP + Thioredoxin disulfide + H2O <=> Thioredoxin + CDP (R02024, EC 1.17.4.1). Catalysed by ribonucleoside-diphosphate reductase alpha chain: G8C43_01040; ribonucleoside-diphosphate reductase beta chain: G8C43_01030.
6) dCDP <=> dCTP. ATP + dCDP <=> ADP + dCTP (R02326, EC 2.7.4.6). Catalysed by nucleoside-diphosphate kinase: G8C43_04945.
7) New starting compound: UDP <=> dUDP. dUDP + Thioredoxin disulfide + H2O <=> Thioredoxin + UDP (R02018, EC 1.17.4.1). Catalysed by ribonucleoside-diphosphate reductase alpha chain: G8C43_01040; ribonucleoside-diphosphate reductase beta chain: G8C43_01030.
8) dUDP <=> dUTP. ATP + dUDP <=> ADP + dUTP (R02331, EC 2.7.4.6). Catalysed by nucleoside-diphosphate kinase: G8C43_04945.

## Guanine ribonucleotide biosynthesis, IMP => GDP,GTP (module M00050, complete in this genome)
1) IMP => Xanthosine 5'-phosphate. IMP + NAD+ + H2O <=> Xanthosine 5'-phosphate + NADH + H+ (R01130, EC 1.1.1.205). Catalysed by IMP dehydrogenase: guaB (G8C43_00110).
2) Xanthosine 5'-phosphate => GMP. ATP + Xanthosine 5'-phosphate + Ammonia <=> AMP + Diphosphate + GMP (R01230, EC 6.3.5.2). Catalysed by GMP synthase (glutamine-hydrolysing): guaA (G8C43_03500). Alternatively: ATP + Xanthosine 5'-phosphate + L-Glutamine + H2O <=> AMP + Diphosphate + GMP + L-Glutamate (R01231, EC 6.3.5.2). Catalysed by GMP synthase (glutamine-hydrolysing): guaA.
3) GMP <=> GDP. ATP + GMP <=> ADP + GDP (R00332, EC 2.7.4.8). Catalysed by guanylate kinase: gmk (G8C43_07640).
4) GDP <=> GTP. ATP + GDP <=> ADP + GTP (R00330, EC 2.7.4.6). Catalysed by nucleoside-diphosphate kinase: G8C43_04945.

## Pyrimidine ribonucleotide biosynthesis, UMP => UDP/UTP,CDP/CTP (module M00052, complete in this genome)
1) UMP <=> UDP. ATP + UMP <=> ADP + UDP (R00158, EC 2.7.4.22). Catalysed by uridylate kinase: G8C43_05515.
2) UDP <=> UTP. ATP + UDP <=> ADP + UTP (R00156, EC 2.7.4.6). Catalysed by nucleoside-diphosphate kinase: G8C43_04945.
3) UTP => CTP. ATP + UTP + Ammonia <=> ADP + Orthophosphate + CTP (R00571, EC 6.3.4.2). Catalysed by CTP synthase: G8C43_09865. Alternatively: ATP + UTP + L-Glutamine + H2O <=> ADP + Orthophosphate + CTP + L-Glutamate (R00573, EC 6.3.4.2). Catalysed by CTP synthase: G8C43_09865.
4) CTP <=> CDP. ATP + CDP <=> ADP + CTP (R00570, EC 2.7.4.6). Catalysed by nucleoside-diphosphate kinase: G8C43_04945.

## Adenine ribonucleotide biosynthesis, IMP => ADP,ATP (module M00049, complete in this genome)
1) IMP => N6-(1,2-Dicarboxyethyl)-AMP. GTP + IMP + L-Aspartate <=> GDP + Orthophosphate + N6-(1,2-Dicarboxyethyl)-AMP (R01135, EC 6.3.4.4). Catalysed by adenylosuccinate synthase: G8C43_01520.
2) N6-(1,2-Dicarboxyethyl)-AMP => AMP. N6-(1,2-Dicarboxyethyl)-AMP <=> Fumarate + AMP (R01083, EC 4.3.2.2). Catalysed by adenylosuccinate lyase: G8C43_03175.
3) AMP <=> ADP. ATP + AMP <=> 2 ADP (R00127, EC 2.7.4.3). Catalysed by adenylate kinase: G8C43_02820.
4) ADP <=> ATP. ATP + NDP <=> ADP + Nucleoside triphosphate (R00331, EC 2.7.4.6). Catalysed by nucleoside-diphosphate kinase: G8C43_04945.

## Pyrimidine deoxyribonucleotide biosynthesis, UDP => dTTP (module M00938, partly present)
1) UDP <=> dUDP. Reaction R02018 (G8C43_01040, G8C43_01030), as in step 7 of module M00053.
2) dUDP <=> dUTP. Reaction R02331 (G8C43_04945), as in step 8 of module M00053.
3) dUTP => dUMP. dUTP + H2O <=> dUMP + Diphosphate (R02100, EC 3.6.1.23). Catalysed by dUTP diphosphatase: dut (G8C43_04710).
4) dUMP => dTMP. dUMP + 5,10-Methylenetetrahydrofolate <=> Dihydrofolate + dTMP (R02101, EC 2.1.1.45). Catalysed by thymidylate synthase: G8C43_01340.
5) dTMP => dTDP. Reaction R02094. No gene is listed for this step.
6) dTDP <=> dTTP. ATP + dTDP <=> ADP + dTTP (R02093, EC 2.7.4.6). Catalysed by nucleoside-diphosphate kinase: G8C43_04945.

## Adenine ribonucleotide degradation, AMP => Urate (module M00958, partly present)
1) AMP => IMP. Reaction R00181. No gene is listed for this step.
2) IMP => Inosine. IMP + H2O <=> Inosine + Orthophosphate (R01126, EC 3.1.3.5). Catalysed by 5'-nucleotidase: G8C43_06435; 5'/3'-nucleotidase: surE (G8C43_02925).
3) From the substrate of step 1: AMP => Adenosine. AMP + H2O <=> Adenosine + Orthophosphate (R00183, EC 3.1.3.5). Catalysed by 5'-nucleotidase: G8C43_06435; 5'/3'-nucleotidase: surE.
4) Adenosine => Inosine. Adenosine + H2O <=> Inosine + Ammonia (R01560, EC 3.5.4.4). Catalysed by purine-nucleoside/S-methyl-5'-thioadenosine phosphorylase / adenosine deaminase: pgeF (G8C43_01925).
5) Inosine <=> Hypoxanthine. Inosine + Orthophosphate <=> Hypoxanthine + alpha-D-Ribose 1-phosphate (R01863, EC 2.4.2.1). Catalysed by purine-nucleoside phosphorylase: deoD (G8C43_09385); purine-nucleoside/S-methyl-5'-thioadenosine phosphorylase / adenosine deaminase: pgeF.
6) Hypoxanthine => Xanthine. Reaction R01768 or R01769. No gene is listed for this step.
7) Xanthine => Urate. Reaction R02103 or R02107. No gene is listed for this step.

## Guanine ribonucleotide degradation, GMP => Urate (module M00959, partly present)
1) GMP => Guanosine. GMP + H2O <=> Guanosine + Orthophosphate (R01227, EC 3.1.3.5). Catalysed by 5'-nucleotidase: G8C43_06435; 5'/3'-nucleotidase: surE.
2) Guanosine <=> Guanine. Guanosine + Orthophosphate <=> Guanine + alpha-D-Ribose 1-phosphate (R02147, EC 2.4.2.1). Catalysed by purine-nucleoside phosphorylase: deoD; purine-nucleoside/S-methyl-5'-thioadenosine phosphorylase / adenosine deaminase: pgeF.
3) Guanine => Xanthine. Reaction R01676. No gene is listed for this step.
4) Xanthine => Urate. Reaction R02103 or R02107. No gene is listed for this step.

## Further reactions
Adenine <=> AMP. AMP + Diphosphate <=> Adenine + 5-Phospho-alpha-D-ribose 1-diphosphate (R00190, EC 2.4.2.7). Catalysed by adenine phosphoribosyltransferase: G8C43_04305.
Hypoxanthine => IMP. IMP + Diphosphate <=> Hypoxanthine + 5-Phospho-alpha-D-ribose 1-diphosphate (R01132, EC 2.4.2.8). Catalysed by hypoxanthine phosphoribosyltransferase: hpt (G8C43_02825).
dGTP => Deoxyguanosine. dGTP + H2O <=> Deoxyguanosine + Triphosphate (R01856, EC 3.1.5.1). Catalysed by dGTPase: dgt (G8C43_09415).
dGMP => Deoxyguanosine. dGMP + H2O <=> Deoxyguanosine + Orthophosphate (R01968, EC 3.1.3.5). Catalysed by 5'-nucleotidase: G8C43_06435; 5'/3'-nucleotidase: surE.
Deoxyguanosine <=> Guanine. Deoxyguanosine + Orthophosphate <=> Guanine + 2-Deoxy-D-ribose 1-phosphate (R01969, EC 2.4.2.1). Catalysed by purine-nucleoside phosphorylase: deoD.
Guanine => GMP. GMP + Diphosphate <=> Guanine + 5-Phospho-alpha-D-ribose 1-diphosphate (R01229, EC 2.4.2.8). Catalysed by hypoxanthine phosphoribosyltransferase: hpt.
dGMP <=> dGDP. ATP + dGMP <=> ADP + dGDP (R02090, EC 2.7.4.8). Catalysed by guanylate kinase: gmk.
Uracil => UMP. UMP + Diphosphate <=> Uracil + 5-Phospho-alpha-D-ribose 1-diphosphate (R00966, EC 2.4.2.9). Catalysed by uracil phosphoribosyltransferase: upp (G8C43_00240).
UMP => Uridine. UMP + H2O <=> Uridine + Orthophosphate (R00963, EC 3.1.3.5). Catalysed by 5'-nucleotidase: G8C43_06435; 5'/3'-nucleotidase: surE.
Uridine => UMP. ATP + Uridine <=> ADP + UMP (R00964, EC 2.7.1.48). Catalysed by uridine kinase: udk (G8C43_01375).
Uridine => UMP. GTP + Uridine <=> GDP + UMP (R00968, EC 2.7.1.48). Catalysed by uridine kinase: udk.
Uridine <=> Uracil. Uridine + Orthophosphate <=> Uracil + alpha-D-Ribose 1-phosphate (R01876, EC 2.4.2.3). Catalysed by uridine phosphorylase: G8C43_02025.
CMP => Cytidine. CMP + H2O <=> Cytidine + Orthophosphate (R00511, EC 3.1.3.5). Catalysed by 5'-nucleotidase: G8C43_06435; 5'/3'-nucleotidase: surE.
Cytidine => CMP. ATP + Cytidine <=> ADP + CMP (R00513, EC 2.7.1.48). Catalysed by uridine kinase: udk.
CMP <=> CDP. ATP + CMP <=> ADP + CDP (R00512, EC 2.7.4.25). Catalysed by CMP/dCMP kinase: G8C43_00045.
Cytidine => CMP. GTP + Cytidine <=> GDP + CMP (R00517, EC 2.7.1.48). Catalysed by uridine kinase: udk.
Cytidine => Uridine. Cytidine + H2O <=> Uridine + Ammonia (R01878, EC 3.5.4.5). Catalysed by cytidine deaminase: cdd (G8C43_04950).
dCMP => dUMP. dCMP + H2O <=> dUMP + Ammonia (R01663, EC 3.5.4.12). Catalysed by dCMP deaminase: G8C43_06675.
dUMP => Deoxyuridine. dUMP + H2O <=> Deoxyuridine + Orthophosphate (R02102, EC 3.1.3.5). Catalysed by 5'-nucleotidase: G8C43_06435; 5'/3'-nucleotidase: surE.
Deoxyuridine => dUMP. ATP + Deoxyuridine <=> ADP + dUMP (R02099, EC 2.7.1.21). Catalysed by thymidine kinase: G8C43_07200.
dCMP => Deoxycytidine. dCMP + H2O <=> Deoxycytidine + Orthophosphate (R01664, EC 3.1.3.5). Catalysed by 5'-nucleotidase: G8C43_06435; 5'/3'-nucleotidase: surE.
Deoxycytidine => dCMP. ATP + Deoxycytidine <=> ADP + dCMP (R01666, EC 2.7.1.74). Catalysed by deoxyadenosine/deoxycytidine kinase: G8C43_01555.
dCMP <=> dCDP. ATP + dCMP <=> ADP + dCDP (R01665, EC 2.7.4.25). Catalysed by CMP/dCMP kinase: G8C43_00045.
Deoxycytidine => Deoxyuridine. Deoxycytidine + H2O <=> Deoxyuridine + Ammonia (R02485, EC 3.5.4.5). Catalysed by cytidine deaminase: cdd.
dTMP => Thymidine. dTMP + H2O <=> Thymidine + Orthophosphate (R01569, EC 3.1.3.5). Catalysed by 5'-nucleotidase: G8C43_06435; 5'/3'-nucleotidase: surE.
Thymidine => dTMP. ATP + Thymidine <=> ADP + dTMP (R01567, EC 2.7.1.21). Catalysed by thymidine kinase: G8C43_07200.
dTTP => dTMP. dTTP + H2O <=> dTMP + Diphosphate (R11323, EC 3.6.1.-). Catalysed by nucleoside triphosphate pyrophosphatase: maf (G8C43_01820).
Adenosine <=> Adenine. Adenosine + Orthophosphate <=> Adenine + alpha-D-Ribose 1-phosphate (R01561, EC 2.4.2.1). Catalysed by purine-nucleoside phosphorylase: deoD; purine-nucleoside/S-methyl-5'-thioadenosine phosphorylase / adenosine deaminase: pgeF.
Xanthine => Xanthosine 5'-phosphate. Xanthosine 5'-phosphate + Diphosphate <=> Xanthine + 5-Phospho-alpha-D-ribose 1-diphosphate (R02142, EC 2.4.2.8). Catalysed by hypoxanthine phosphoribosyltransferase: hpt.
Xanthosine 5'-phosphate => Xanthosine. Xanthosine 5'-phosphate + H2O <=> Xanthosine + Orthophosphate (R02719, EC 3.1.3.5). Catalysed by 5'-nucleotidase: G8C43_06435; 5'/3'-nucleotidase: surE.
Xanthosine <=> Xanthine. Xanthosine + Orthophosphate <=> Xanthine + alpha-D-Ribose 1-phosphate (R02297, EC 2.4.2.1). Catalysed by purine-nucleoside phosphorylase: deoD.
UTP => UMP. UTP + H2O <=> UMP + Diphosphate (R00662, EC 3.6.1.-). Catalysed by nucleoside triphosphate pyrophosphatase: maf.
CTP => CMP. CTP + H2O <=> CMP + Diphosphate (R00515, EC 3.6.1.-). Catalysed by nucleoside triphosphate pyrophosphatase: maf.
XTP => Xanthosine 5'-phosphate. XTP + H2O <=> Xanthosine 5'-phosphate + Diphosphate (R02720, EC 3.6.1.66). Catalysed by XTP/dITP diphosphohydrolase: rdgB (G8C43_00370).
dIDP <=> dITP. ATP + dIDP <=> ADP + dITP (R03530, EC 2.7.4.6). Catalysed by nucleoside-diphosphate kinase: G8C43_04945.
dITP => 2'-Deoxyinosine 5'-phosphate. dITP + H2O <=> 2'-Deoxyinosine 5'-phosphate + Diphosphate (R03531, EC 3.6.1.66). Catalysed by XTP/dITP diphosphohydrolase: rdgB.
2'-Deoxyinosine 5'-phosphate => Deoxyinosine. 2'-Deoxyinosine 5'-phosphate + H2O <=> Deoxyinosine + Orthophosphate (R12958, EC 3.1.3.5). Catalysed by 5'-nucleotidase: G8C43_06435; 5'/3'-nucleotidase: surE.
Deoxyinosine <=> Hypoxanthine. Deoxyinosine + Orthophosphate <=> Hypoxanthine + 2-Deoxy-D-ribose 1-phosphate (R02748, EC 2.4.2.1). Catalysed by purine-nucleoside phosphorylase: deoD.
IDP <=> ITP. ATP + IDP <=> ADP + ITP (R00722, EC 2.7.4.6). Catalysed by nucleoside-diphosphate kinase: G8C43_04945.
dAMP <=> dADP. ATP + dAMP <=> ADP + dADP (R01547, EC 2.7.4.3). Catalysed by adenylate kinase: G8C43_02820.
dAMP => Deoxyadenosine. dAMP + H2O <=> Deoxyadenosine + Orthophosphate (R02088, EC 3.1.3.5). Catalysed by 5'-nucleotidase: G8C43_06435; 5'/3'-nucleotidase: surE.
Deoxyadenosine => dAMP. ATP + Deoxyadenosine <=> ADP + dAMP (R02089, EC 2.7.1.76). Catalysed by deoxyadenosine/deoxycytidine kinase: G8C43_01555.
Deoxyadenosine <=> Adenine. Deoxyadenosine + Orthophosphate <=> Adenine + 2-Deoxy-D-ribose 1-phosphate (R02557, EC 2.4.2.1). Catalysed by purine-nucleoside phosphorylase: deoD.

## Modules complete in this genome
Adenine ribonucleotide biosynthesis, IMP => ADP,ATP (M00049)
Guanine ribonucleotide biosynthesis, IMP => GDP,GTP (M00050)
Pyrimidine ribonucleotide biosynthesis, UMP => UDP/UTP,CDP/CTP (M00052)
Deoxyribonucleotide biosynthesis, ADP/GDP/CDP/UDP => dATP/dGTP/dCTP/dUTP (M00053)
